Taurine and hypotaurine metabolism - Staphylococcus aureus subsp. aureus MRSA252 (MRSA)
KEGG pathway sar00430
Organism: Staphylococcus aureus subsp. aureus MRSA252 (MRSA) (Prokaryotes > Bacteria > Bacilli > Staphylococcus)
Genes are placed on KEGG's reference pathway by orthology. The organism may not use every step.
Class: Metabolism > Metabolism of other amino acids

## Phosphate acetyltransferase-acetate kinase pathway, acetyl-CoA => acetate (module M00579, complete in this genome)
1) Acetyl-CoA <=> Acetyl phosphate. Acetyl-CoA + Orthophosphate <=> CoA + Acetyl phosphate (R00230, EC 2.3.1.8). Catalysed by phosphate acetyltransferase: pta (SAR0594).
2) Acetyl phosphate <=> Acetate. ATP + Acetate <=> ADP + Acetyl phosphate (R00315, EC 2.7.2.1). Catalysed by acetate kinase: ackA (SAR1789).

## Further reactions
- L-Glutamate => 2-Oxoglutarate. L-Glutamate + NAD+ + H2O <=> 2-Oxoglutarate + Ammonia + NADH + H+ (R00243, EC 1.4.1.2). Catalysed by glutamate dehydrogenase: SAR0920.
- Taurine => 5-L-Glutamyl-taurine. (5-L-Glutamyl)-peptide + Taurine <=> Peptide + 5-L-Glutamyl-taurine (R01687, EC 2.3.2.2). Catalysed by gamma-glutamyltranspeptidase / glutathione hydrolase: SAR0202.
- L-Alanine <=> Pyruvate. L-Alanine + NAD+ + H2O <=> Pyruvate + Ammonia + NADH + H+ (R00396, EC 1.4.1.1). Catalysed by alanine dehydrogenase: ald2 (SAR1451), ald1 (SAR1787).

## Modules complete in this genome
- Phosphate acetyltransferase-acetate kinase pathway, acetyl-CoA => acetate (M00579)
